Xylan Metabolism in Clostridium beijerinckii NCIMB 14988
Subsystem of EMBL GEMs Clostridium beijerinckii NCIMB 14988, a genome-scale metabolic model of Clostridium beijerinckii NCIMB 14988. It holds 4 reactions and 2 genes.
The model file names no subsystems; reactions are grouped by the subsystem or pathway that their identifiers have in BiGG, VMH, KEGG or MetaCyc, so a group may be only a fragment of its pathway.

1. Alpha-glucuronidase, de-branching xylan (GLCURS1)
   H2O + Xylan (4 backbone units, 1 glcur side chain) <-> D-Glucuronate + Xylotetraose  (cytosol)

2. Exo-xylosidase (XYLOS1)
   3 H2O + Xylotetraose <-> 4 D-Xylose  (cytosol)
   Genes: WP_041895513.1 or WP_041899129.1

3. Exo-xylosidase (XYLOS2)
   2 H2O + Xylotriose <-> 3 D-Xylose  (cytosol)
   Genes: WP_041895513.1 or WP_041899129.1

4. Exo-xylosidase (XYLOS3)
   H2O + Xylobiose <-> 2 D-Xylose  (cytosol)
   Genes: WP_041895513.1 or WP_041899129.1

Genes: WP_041895513.1, WP_041899129.1